Lipids in Roseburia intestinalis L1 82
Subsystem of EMBL GEMs Roseburia intestinalis L1 82, a genome-scale metabolic model of Roseburia intestinalis L1 82. It holds 4 reactions and 1 gene.
The model file names no subsystems; reactions are grouped by the subsystem or pathway that their identifiers have in BiGG, VMH, KEGG or MetaCyc, so a group may be only a fragment of its pathway.

1. Acetyl CoA C acyltransferase  decanoyl CoA (ACACT5r_1), EC 2.3.1.16
   Acetyl-CoA + Decanoyl CoA <-> 3-Oxododecanoyl-CoA + Coenzyme A  (cytosol)

2. Acetyl CoA C acyltransferase  dodecanoyl CoA (ACACT6r_1)
   Acetyl-CoA + Dodecanoyl CoA n C120CoA <-> 3-Oxotetradecanoyl-CoA + Coenzyme A  (cytosol)

3. Acyl CoA dehydrogenase  decanoyl CoA (ACOAD4_1), EC 1.1.1, 1.3.99.3
   Nicotinamide adenine dinucleotide + Decanoyl CoA <-> Trans-Dec-2-enoyl-CoA + H+ + Nicotinamide adenine dinucleotide - reduced  (cytosol)
   Genes: WP_006855164.1

4. Acyl CoA dehydrogenase  dodecanoyl CoA (ACOAD5_1)
   Nicotinamide adenine dinucleotide + Dodecanoyl CoA n C120CoA <-> H+ + Nicotinamide adenine dinucleotide - reduced + Trans Dodec 2 enoyl CoA  (cytosol)
   Genes: WP_006855164.1